A KEGG organism pathway
Organism: Yersinia pseudotuberculosis IP 32953 (serotype I) (Prokaryotes > Bacteria > Enterobacteria > Yersinia)
Derived from the reference map by orthology, which does not show that the pathway is active here.

Reactions:
  Trinitrotoluene => 4-Hydroxylamino-2,6-dinitrotoluene. Trinitrotoluene + 2 NADPH + 2 H+ <=> 4-Hydroxylamino-2,6-dinitrotoluene + 2 NADP+ + H2O (R08014, EC 1.-.-.-). Catalysed by N-ethylmaleimide reductase: morB (YPTB1206), YPTB2293.
  Trinitrotoluene => 4-Hydroxylamino-2,6-dinitrotoluene. Trinitrotoluene + 2 NADH + 2 H+ <=> 4-Hydroxylamino-2,6-dinitrotoluene + 2 NAD+ + H2O (R08017, EC 1.-.-.-). Catalysed by N-ethylmaleimide reductase: morB, YPTB2293.
  Trinitrotoluene => 2-Hydroxylamino-4,6-dinitrotoluene. Trinitrotoluene + 2 NADH + 2 H+ <=> 2-Hydroxylamino-4,6-dinitrotoluene + 2 NAD+ + H2O (R08042, EC 1.-.-.-). Catalysed by N-ethylmaleimide reductase: morB, YPTB2293.

Name of this pathway: Nitrotoluene degradation - Yersinia pseudotuberculosis IP 32953 (serotype I)
KEGG pathway yps00633
Class: Metabolism > Xenobiotics biodegradation and metabolism
